Transport, extracellular in Staphylococcus aureus M1095 (part 2 of 2)
Subsystem of AGORA2 Staphylococcus aureus M1095, a genome-scale metabolic model of Staphylococcus aureus M1095, version 2.01. It holds 190 reactions and 148 genes.

89. Glycyl-L-proline transport via ABC system (GLYPROabc)
   ATP [cytosol] + Glycylproline [extracellular space] + H2O [cytosol] => ADP [cytosol] + Glycylproline [cytosol] + H+ [cytosol] + phosphate [cytosol]
   Genes: (U5Q_RS08875 or U5Q_RS08855) or (U5Q_RS08845 or U5Q_RS08885) or (U5Q_RS08870 or U5Q_RS08850) or U5Q_RS16845 or (U5Q_RS08865 or U5Q_RS05055 or U5Q_RS08860)

90. Glycyl-L-tyrosine transport via ABC system (GLYTYRabc)
   ATP [cytosol] + Glycyl-L-tyrosine [extracellular space] + H2O [cytosol] => ADP [cytosol] + Glycyl-L-tyrosine [cytosol] + H+ [cytosol] + phosphate [cytosol]
   Genes: (U5Q_RS08875 or U5Q_RS08855) or (U5Q_RS08885 or U5Q_RS08845) or (U5Q_RS08870 or U5Q_RS08850) or U5Q_RS16845 or (U5Q_RS08865 or U5Q_RS08860 or U5Q_RS05055)

91. Glycine Reversible Transport via Proton Symport (GLYt2r)
   Glycine [extracellular space] + H+ [extracellular space] <=> Glycine [cytosol] + H+ [cytosol]
   Genes: 1158468.3.1686_7.peg or 1158468.3.2405_7.peg

92. H2O Transport via Diffusion (H2Ot)
   H2O [extracellular space] <=> H2O [cytosol]

93. h2s transport (diffusion) (H2St)
   Hydrogen sulfide [extracellular space] <=> Hydrogen sulfide [cytosol]

94. Heme transport via ABC system (HEMEti), EC 3.6.3.41
   ATP [cytosol] + H2O [cytosol] + Protoheme [extracellular space] => ADP [cytosol] + H+ [cytosol] + Protoheme [cytosol] + phosphate [cytosol]
   Genes: U5Q_RS15440 and U5Q_RS15435 and (U5Q_RS09090 or U5Q_RS15445 or U5Q_RS04455)

95. Mercury (Hg+2) ABC transporter (HG2abc)
   ATP [cytosol] + H2O [cytosol] + Hg2+ [cytosol] => ADP [cytosol] + H+ [cytosol] + Hg2+ [extracellular space] + phosphate [cytosol]
   Genes: U5Q_RS17295

96. Transport of L-Histidine by Y+ Transporter (HISCAT1)
   L-histidine [cytosol] <=> L-histidine [extracellular space]
   Genes: 1158468.3.2284_16.peg

97. L-isoleucine reversible transport via proton symport (ILEt2r)
   H+ [extracellular space] + L-isoleucine [extracellular space] <=> H+ [cytosol] + L-isoleucine [cytosol]
   Genes: U5Q_RS05385 or U5Q_RS04805 or U5Q_RS11230

98. Transport of L-Isoleucine  via Sodium Symport (ILEt4)
   L-isoleucine [extracellular space] + Sodium [extracellular space] => L-isoleucine [cytosol] + Sodium [cytosol]
   Genes: 1158468.3.1331_27.peg or 1158468.3.217_27.peg

99. Inosine Transport in via Proton Symport, Reversible (INSt2)
   H+ [extracellular space] + Inosine [extracellular space] <=> H+ [cytosol] + Inosine [cytosol]
   Genes: U5Q_RS06660

100. Lactose transport via PEP:Pyr PTS (LACpts), EC 2.8.3.1
   Lactose [extracellular space] + Phosphoenolpyruvate [cytosol] => Lactose 6-phosphate [cytosol] + Pyruvate [cytosol]
   Genes: U5Q_RS15510 or U5Q_RS15515 or U5Q_RS15510

101. L-leucine reversible transport via proton symport (LEUt2r)
   H+ [extracellular space] + L-leucine [extracellular space] <=> H+ [cytosol] + L-leucine [cytosol]
   Genes: U5Q_RS05385 or U5Q_RS11230 or U5Q_RS04805

102. Transport of L-Leucine via Sodium Symport (LEUt4)
   L-leucine [extracellular space] + Sodium [extracellular space] => L-leucine [cytosol] + Sodium [cytosol]
   Genes: 1158468.3.1331_27.peg or 1158468.3.217_27.peg

103. L-lysine transport out via proton antiport (cytoplasm to extracellular) (LYSt3)
   H+ [extracellular space] + L-lysine [cytosol] => H+ [cytosol] + L-lysine [extracellular space]
   Genes: U5Q_RS08045

104. L-Lactate Reversible Transport via Proton Symport (L_LACt2r)
   H+ [extracellular space] + L-lactate [extracellular space] <=> H+ [cytosol] + L-lactate [cytosol]
   Genes: U5Q_RS04430 or U5Q_RS16355

105. na1[c]/malate symporter (MALNAt)
   L-malate [extracellular space] + Sodium [extracellular space] <=> L-malate [cytosol] + Sodium [cytosol]
   Genes: U5Q_RS17970

106. L-malate reversible transport via proton symport (MALt2r)
   H+ [extracellular space] + L-malate [extracellular space] <=> H+ [cytosol] + L-malate [cytosol]
   Genes: U5Q_RS17970

107. maltohexaose transport via ABC system (MALTHXabc)
   ATP [cytosol] + H2O [cytosol] + Maltohexaose [extracellular space] => ADP [cytosol] + H+ [cytosol] + Maltohexaose [cytosol] + phosphate [cytosol]
   Genes: U5Q_RS04950 or U5Q_RS04955 or U5Q_RS04940 or U5Q_RS04945

108. Maltotriose transport via ABC system (MALTTRabc), EC 3.6.3
   ATP [cytosol] + H2O [cytosol] + maltotriose [extracellular space] => ADP [cytosol] + H+ [cytosol] + maltotriose [cytosol] + phosphate [cytosol]
   Genes: U5Q_RS04950 and U5Q_RS04940 and U5Q_RS04945 and U5Q_RS04955

109. maltose transport via ABC system (MALTabc), EC 3.6.3.19
   ATP [cytosol] + H2O [cytosol] + Maltose [extracellular space] => ADP [cytosol] + H+ [cytosol] + Maltose [cytosol] + phosphate [cytosol]
   Genes: U5Q_RS04940 or U5Q_RS04940 or (U5Q_RS04955 and U5Q_RS04945 and U5Q_RS04950)

110. maltose transport via PEP:Pyr PTS (MALTpts)
   Maltose [extracellular space] + Phosphoenolpyruvate [cytosol] => Maltose 6-phosphate [cytosol] + Pyruvate [cytosol]
   Genes: U5Q_RS05080 and unknown gene and U5Q_RS05080 and U5Q_RS09315

111. Mannose-6-phosphate transport via phosphate antiport (MAN6Pt6_2)
   D-Mannose 6-phosphate [extracellular space] + 2 phosphate [cytosol] => D-Mannose 6-phosphate [cytosol] + 2 phosphate [extracellular space]
   Genes: U5Q_RS04980

112. mannose transport via ABC transporter (MANabc)
   ATP [cytosol] + H2O [cytosol] + D-Mannose [extracellular space] => ADP [cytosol] + H+ [cytosol] + D-Mannose [cytosol] + phosphate [cytosol]

113. D-mannose transport via PEP:Pyr PTS (MANpts)
   D-Mannose [extracellular space] + Phosphoenolpyruvate [cytosol] => D-Mannose 6-phosphate [cytosol] + Pyruvate [cytosol]
   Genes: U5Q_RS17710 and U5Q_RS17710 and U5Q_RS09315 and U5Q_RS17710 and unknown gene

114. L-methionyl-L-alanine transport via ABC system (METALAabc)
   ATP [cytosol] + H2O [cytosol] + L-methionyl-L-alanine [extracellular space] => ADP [cytosol] + H+ [cytosol] + L-methionyl-L-alanine [cytosol] + phosphate [cytosol]
   Genes: (U5Q_RS08875 or U5Q_RS08855) or (U5Q_RS08885 or U5Q_RS08845) or (U5Q_RS08870 or U5Q_RS08850) or U5Q_RS16845 or (U5Q_RS08860 or U5Q_RS05055 or U5Q_RS08865)

115. D-methionine transport via ABC system (METDabc)
   ATP [cytosol] + H2O [cytosol] + D-Methionine [extracellular space] => ADP [cytosol] + H+ [cytosol] + D-Methionine [cytosol] + phosphate [cytosol]
   Genes: (U5Q_RS08115 or U5Q_RS06025) and unknown gene and (U5Q_RS06020 or U5Q_RS08110)

116. L-methionine S-oxide transport via ABC system (METSOX1abc)
   ATP [cytosol] + H2O [cytosol] + L-Methionine Sulfoxide [extracellular space] => ADP [cytosol] + H+ [cytosol] + L-Methionine Sulfoxide [cytosol] + phosphate [cytosol]
   Genes: (U5Q_RS08110 or U5Q_RS06020) and (U5Q_RS06025 or U5Q_RS08115) and unknown gene

117. L-methionine R-oxide transport via ABC system (METSOX2abc)
   ATP [cytosol] + H2O [cytosol] + L-methionine-R-sulfoxide [extracellular space] => ADP [cytosol] + H+ [cytosol] + L-methionine-R-sulfoxide [cytosol] + phosphate [cytosol]
   Genes: (U5Q_RS08115 or U5Q_RS06025) and unknown gene and (U5Q_RS08110 or U5Q_RS06020)

118. L-methionine transport via ABC system (METabc)
   ATP [cytosol] + H2O [cytosol] + L-methionine [extracellular space] => ADP [cytosol] + H+ [cytosol] + L-methionine [cytosol] + phosphate [cytosol]
   Genes: 1158468.3.2646_28.peg or 1158468.3.2648_26.peg or 1158468.3.346_23.peg or 1158468.3.347_24.peg or 1158468.3.700_23.peg

119. L-methionine reversible transport via proton symport (METt2r)
   H+ [extracellular space] + L-methionine [extracellular space] <=> H+ [cytosol] + L-methionine [cytosol]
   Genes: 1158468.3.2294.peg

120. Menaquinone Secretion/ Uptake (Menaquinone 8) (MK8t)
   Menaquinone 8 [cytosol] <=> Menaquinone 8 [extracellular space]

121. mannitol transport via PEP:Pyr PTS (MNLpts)
   D-Mannitol [extracellular space] + Phosphoenolpyruvate [cytosol] => D-Mannitol 1-phosphate [cytosol] + Pyruvate [cytosol]
   Genes: U5Q_RS09315 and U5Q_RS15300 and U5Q_RS15290 and U5Q_RS15290 and unknown gene

122. manganese transport via ABC system (MNabc), EC 3.6.3.35
   ATP [cytosol] + H2O [cytosol] + Mn2+ [extracellular space] => ADP [cytosol] + H+ [cytosol] + Mn2+ [cytosol] + phosphate [cytosol]
   Genes: U5Q_RS07215 and U5Q_RS07210 and unknown gene and U5Q_RS07205

123. manganese transport in via proton symport (MNt2)
   H+ [extracellular space] + Mn2+ [extracellular space] => H+ [cytosol] + Mn2+ [cytosol]
   Genes: U5Q_RS09420

124. Menaquinone 7 secretion (MQN7te)
   Menaquinone 7 [cytosol] => Menaquinone 7 [extracellular space]

125. Nicotinic acid transport by proton symport reversible (NACt2r)
   H+ [cytosol] + Nicotinate [cytosol] <=> H+ [extracellular space] + Nicotinate [extracellular space]

126. sodium transport out via proton antiport (NAt3)
   H+ [extracellular space] + Sodium [cytosol] => H+ [cytosol] + Sodium [extracellular space]
   Genes: (U5Q_RS08955 or U5Q_RS16710 or U5Q_RS07195) or ((U5Q_RS08955 or U5Q_RS16710 or U5Q_RS07195) and U5Q_RS16025)

127. Nicotinamide transport by proton symport reversible (NCAMt2r)
   H+ [cytosol] + Nicotinamide [cytosol] <=> H+ [extracellular space] + Nicotinamide [extracellular space]

128. Transport of Ammonium ion (NH4tb), EC 3.2.1.18
   Ammonium [extracellular space] <=> Ammonium [cytosol]

129. nickel transport via ABC system (NIabc), EC 3.6.3.24
   ATP [cytosol] + H2O [cytosol] + nickel [extracellular space] => ADP [cytosol] + H+ [cytosol] + nickel [cytosol] + phosphate [cytosol]
   Genes: U5Q_RS17985

130. nitrate transport in via proton symport (NO3t2)
   H+ [extracellular space] + Nitrate [extracellular space] => H+ [cytosol] + Nitrate [cytosol]
   Genes: U5Q_RS16455

131. nitrate transport in via nitrite antiport (NO3t7)
   Nitrite [cytosol] + Nitrate [extracellular space] => Nitrite [extracellular space] + Nitrate [cytosol]
   Genes: 1158468.3.2356_15.peg

132. O2 transport in via diffusion (O2t5i)
   O2 [extracellular space] => O2 [cytosol]

133. Lead (Pb+2) ABC transporter (PBt)
   ATP [cytosol] + H2O [cytosol] + Lead [cytosol] => ADP [cytosol] + H+ [cytosol] + Lead [extracellular space] + phosphate [cytosol]
   Genes: U5Q_RS17295

134. pimelate transport via diffusion, reversible (PIMEtr)
   Pimelate [extracellular space] <=> Pimelate [cytosol]

135. phosphate transport via ABC system (PIabc), EC 3.6.3.27
   ATP [cytosol] + H2O [cytosol] + phosphate [extracellular space] => ADP [cytosol] + H+ [cytosol] + 2 phosphate [cytosol]
   Genes: U5Q_RS11130 and U5Q_RS11125 and U5Q_RS11140 and U5Q_RS11135

136. PIt6b irreversible (PIt6bi)
   H+ [extracellular space] + phosphate [extracellular space] => H+ [cytosol] + phosphate [cytosol]
   Genes: U5Q_RS07370

137. PIt7ir
   3 Sodium [extracellular space] + phosphate [extracellular space] => 3 Sodium [cytosol] + phosphate [cytosol]
   Genes: U5Q_RS04405

138. Pantothenate sodium symporter (PNTOt4)
   Sodium [extracellular space] + (R)-Pantothenate [extracellular space] => Sodium [cytosol] + (R)-Pantothenate [cytosol]
   Genes: 1158468.3.1892_1.peg

139. Diphosphate export via proton symport (PPIt2e)
   H+ [cytosol] + Diphosphate [cytosol] => H+ [extracellular space] + Diphosphate [extracellular space]
   Genes: U5Q_RS07370

140. Transport of Proline via Pat4 (PROPAT4te)
   L-proline [extracellular space] <=> L-proline [cytosol]
   Genes: U5Q_RS06925

141. L proline transport in via proton symport (PROt2)
   H+ [extracellular space] + L-proline [extracellular space] => H+ [cytosol] + L-proline [cytosol]
   Genes: U5Q_RS06925

142. Na+/Proline-L Symporter (PROt4)
   Sodium [extracellular space] + L-proline [extracellular space] => Sodium [cytosol] + L-proline [cytosol]
   Genes: U5Q_RS14155

143. Putrescine-ABC transport (PTRCabc), EC 3.6.3.31
   ATP [cytosol] + H2O [cytosol] + Putrescine [extracellular space] => ADP [cytosol] + H+ [cytosol] + phosphate [cytosol] + Putrescine [cytosol]
   Genes: unknown gene and U5Q_RS09400 and U5Q_RS09390 and U5Q_RS09395 and unknown genes and U5Q_RS09405

144. riboflavin transport in via proton symport reversible (RIBFLVt2r)
   H+ [extracellular space] + Riboflavin [extracellular space] <=> H+ [cytosol] + Riboflavin [cytosol]
   Genes: U5Q_RS11595

145. salicin transport via PEP:Pyr PTS (SALCpts)
   Phosphoenolpyruvate [cytosol] + Salicin [extracellular space] => Pyruvate [cytosol] + Salicin 6-phosphate [cytosol]
   Genes: unknown genes and U5Q_RS09315 and unknown genes

146. D sorbitol transport via PEPPyr PTS (SBTpts)
   Phosphoenolpyruvate [cytosol] + D-glucitol [extracellular space] => Pyruvate [cytosol] + D-Sorbitol 6-phosphate [cytosol]
   Genes: unknown genes and U5Q_RS09315 and unknown gene

147. L-serine reversible transport via proton symport (SERt2r)
   H+ [extracellular space] + L-serine [extracellular space] <=> H+ [cytosol] + L-serine [cytosol]
   Genes: U5Q_RS16705 or U5Q_RS12965

148. Siroheme transport via ABC system (SHEMEabc)
   ATP [cytosol] + H2O [cytosol] + Siroheme [extracellular space] => ADP [cytosol] + H+ [cytosol] + phosphate [cytosol] + Siroheme [cytosol]

149. sulfate transport in via proton symport (SO4t2)
   H+ [extracellular space] + sulfate [extracellular space] <=> H+ [cytosol] + sulfate [cytosol]

150. spermidine transport via ABC system (SPMDabc), EC 3.6.3.31
   ATP [cytosol] + H2O [cytosol] + Spermidine [extracellular space] => ADP [cytosol] + H+ [cytosol] + phosphate [cytosol] + Spermidine [cytosol]
   Genes: U5Q_RS09400 and unknown gene and U5Q_RS09395 and U5Q_RS09390 and unknown genes and U5Q_RS09405

151. succinate transport via proton symport (SUCCt2r)
   H+ [extracellular space] + Succinate [extracellular space] <=> H+ [cytosol] + Succinate [cytosol]

152. sucrose transport via PEP:Pyr PTS (SUCpts), EC 2.7.1.69
   Phosphoenolpyruvate [cytosol] + Sucrose [extracellular space] => Pyruvate [cytosol] + Sucrose 6-phosphate [cytosol]
   Genes: U5Q_RS09315 and U5Q_RS16410 and unknown gene and U5Q_RS16410

153. Thymidine Transport in via Proton Symport Reversible (THMDt2r)
   H+ [extracellular space] + Thymidine [extracellular space] <=> H+ [cytosol] + Thymidine [cytosol]
   Genes: U5Q_RS06660

154. Thymidine Transport in via Sodium Symport (THMDt4)
   Sodium [extracellular space] + Thymidine [extracellular space] => Sodium [cytosol] + Thymidine [cytosol]
   Genes: U5Q_RS05420

155. Trimethylamine N-oxide transport via proton symport, reversible (TMAOt2r)
   H+ [extracellular space] + Trimethylamine N-oxide [extracellular space] <=> H+ [cytosol] + Trimethylamine N-oxide [cytosol]

156. Trimethylamine transport via proton symport, reversible (TMAt2r)
   H+ [extracellular space] + trimethylamine [extracellular space] <=> H+ [cytosol] + trimethylamine [cytosol]

157. trehalose transport via PEP:Pyr PTS (TREpts), EC 2.7.1.69
   Phosphoenolpyruvate [cytosol] + Trehalose [extracellular space] => Pyruvate [cytosol] + alpha,alpha-Trehalose 6-phosphate [cytosol]
   Genes: unknown gene and U5Q_RS06075 and U5Q_RS06075 and U5Q_RS09315

158. uracil transport in via proton symport (URAt2)
   H+ [extracellular space] + uracil [extracellular space] => H+ [cytosol] + uracil [cytosol]
   Genes: U5Q_RS10195

159. Urea Transport via Facilitate Diffusion (UREAt)
   Urea [extracellular space] <=> Urea [cytosol]
   Genes: U5Q_RS15960

160. Uridine Transport in via Proton Symport Reversible (URIt2r)
   H+ [extracellular space] + Uridine [extracellular space] <=> H+ [cytosol] + Uridine [cytosol]
   Genes: U5Q_RS06660

161. Uridine Transport in via Sodium Symport (URIt4)
   Sodium [extracellular space] + Uridine [extracellular space] => Sodium [cytosol] + Uridine [cytosol]
   Genes: U5Q_RS05420

162. L-valine reversible transport via proton symport (VALt2r)
   H+ [extracellular space] + L-valine [extracellular space] <=> H+ [cytosol] + L-valine [cytosol]
   Genes: U5Q_RS04805 or U5Q_RS11230 or U5Q_RS05385

163. L-Valine Transport in via Sodium Symport (VALt4)
   Sodium [extracellular space] + L-valine [extracellular space] => Sodium [cytosol] + L-valine [cytosol]
   Genes: 1158468.3.1331_27.peg or 1158468.3.217_27.peg

164. xanthine transport in via proton symport (XANt2)
   H+ [extracellular space] + Xanthine [extracellular space] => H+ [cytosol] + Xanthine [cytosol]
   Genes: 1158468.3.299.peg

165. zinc transport via ABC system (ZNabc), EC 3.6.3.5
   ATP [cytosol] + H2O [cytosol] + Zinc [extracellular space] => ADP [cytosol] + H+ [cytosol] + phosphate [cytosol] + Zinc [cytosol]
   Genes: U5Q_RS12255 and unknown gene and U5Q_RS12260

166. Major Facilitator (Mfs) Tcdb:2.A.18.6.3 (r1144)
   L-glutamate [extracellular space] + Sodium [extracellular space] => L-glutamate [cytosol] + Sodium [cytosol]
   Genes: U5Q_RS16245

167. Free Diffusion (r1421)
   formaldehyde [extracellular space] <=> formaldehyde [cytosol]

168. Major Facilitator(MFS) TCDB:2.A.1.14.6 (r2137)
   Chloride [extracellular space] <=> Chloride [cytosol]

169. 7-Aminoclonazepam transport, reversible, hypothetical reaction (t7ACZP)
   7-Aminoclonazepam [extracellular space] <=> 7-Aminoclonazepam [cytosol]

170. 7-Amino Nitrozepam transport, reversible, hypothetical reaction (tANZP)
   7-Amino Nitrozepam [extracellular space] <=> 7-Amino Nitrozepam [cytosol]

171. Chloramphenicol transport, reversible, hypothetical reaction (tCAP)
   Chloramphenicol [extracellular space] <=> Chloramphenicol [cytosol]

172. Clonazepam transport, reversible, hypothetical reaction (tCZP)
   Clonazepam [extracellular space] <=> Clonazepam [cytosol]

173. Nitrosochloramphenicol transport, reversible, hypothetical reaction (tNCAP)
   Nitrosochloramphenicol [extracellular space] <=> Nitrosochloramphenicol [cytosol]

174. Nitrazepam transport, reversible, hypothetical reaction (tNZP)
   Nitrazepam, Benzalin, Neozepam [extracellular space] <=> Nitrazepam, Benzalin, Neozepam [cytosol]

175. Adenosylcobalamin transport via ABC system (ADOCBLabc)
   Adenosylcobalamin [extracellular space] + ATP [cytosol] + H2O [cytosol] => Adenosylcobalamin [cytosol] + ADP [cytosol] + H+ [cytosol] + phosphate [cytosol]
   Genes: 1158468.3.2146_55.peg or 1158468.3.497_55.peg

176. Release of B12 by SIMPle Diffusion (CBLTDe)
   Adenosylcobalamin [cytosol] => Adenosylcobalamin [extracellular space]

177. Cob(1)alamin transport via ABC system (CBL1abc), EC 3.6.3.33
   ATP [cytosol] + Cob(I)alamin [extracellular space] + H2O [cytosol] => ADP [cytosol] + Cob(I)alamin [cytosol] + H+ [cytosol] + phosphate [cytosol]

178. Cobalamin secretion (CBl1te)
   Cob(I)alamin [cytosol] => Cob(I)alamin [extracellular space]

179. Copper transport via ABC system (Cuabc), EC 3.6.3.4
   ATP [cytosol] + Cu2+ [extracellular space] + H2O [cytosol] => ADP [cytosol] + Cu2+ [cytosol] + H+ [cytosol] + phosphate [cytosol]
   Genes: U5Q_RS17295

180. Copper export via ATPase (Cut1), EC 3.6.3, 3.6.3.4
   ATP [cytosol] + Cu2+ [cytosol] + H2O [cytosol] => ADP [cytosol] + Cu2+ [extracellular space] + H+ [cytosol] + phosphate [cytosol]
   Genes: U5Q_RS17295

181. H+/K+ Gastric/Non-Gastric P-ATPase And ABC ATPase (HKt), EC 3.6.3.10, 3.6.3.12
   ATP [cytosol] + H2O [cytosol] + potassium [extracellular space] => ADP [cytosol] + H+ [extracellular space] + potassium [cytosol] + phosphate [cytosol]
   Genes: (U5Q_RS18405 or U5Q_RS14920) or (U5Q_RS14925 or U5Q_RS18400) or (U5Q_RS18410 or U5Q_RS14915)

182. potassium transport via uniport reversible (facilitated diffusion) (Kt1r)
   potassium [extracellular space] <=> potassium [cytosol]

183. potassium proton antiporter irreversible (Kt3)
   H+ [extracellular space] + potassium [cytosol] => H+ [cytosol] + potassium [extracellular space]
   Genes: U5Q_RS09335

184. ammonium transport out via K+ antiport (NH4t4)
   potassium [cytosol] + Ammonium [extracellular space] => potassium [extracellular space] + Ammonium [cytosol]
   Genes: U5Q_RS14730

185. magnesium transport via ABC system (MG2abc), EC 3.6.3.2
   ATP [cytosol] + H2O [cytosol] + magnesium [extracellular space] => ADP [cytosol] + H+ [cytosol] + magnesium [cytosol] + phosphate [cytosol]

186. magnesium transport in/out via permease (no H+) (MGt5)
   magnesium [cytosol] <=> magnesium [extracellular space]
   Genes: U5Q_RS16255 or U5Q_RS16405

187. D-ribose transport out via ABC system (RIBABCte)
   ATP [cytosol] + H2O [cytosol] + D-ribose [cytosol] => ADP [cytosol] + H+ [cytosol] + phosphate [cytosol] + D-ribose [extracellular space]
   Genes: unknown genes and U5Q_RS05215

188. D-ribose transport via ABC system (RIBabc), EC 3.6.3.17
   ATP [cytosol] + H2O [cytosol] + D-ribose [extracellular space] => ADP [cytosol] + H+ [cytosol] + phosphate [cytosol] + D-ribose [cytosol]
   Genes: (U5Q_RS05215 and unknown genes or U5Q_RS05220

189. thiamine transport via ABC system (THMabc)
   ATP [cytosol] + H2O [cytosol] + Thiamin [extracellular space] => ADP [cytosol] + H+ [cytosol] + phosphate [cytosol] + Thiamin [cytosol]

190. Thiamine export via diffusion (THMte)
   Thiamin [cytosol] => Thiamin [extracellular space]